One subsystem of AGORA 1.03 Salmonella enterica enterica sv Typhimurium LT2, a genome-scale metabolic model of Salmonella enterica enterica sv Typhimurium LT2: 7 reactions and 7 genes.

1. L-ascorbate 6-phosphate lactonase, EC 3.1.1, 3.1.1.-
   L-ascorbate-6-phosphate + Water => 3-keto-L-gulonate-6-phosphate + proton  (cytosol)
   Genes: 99287.1.peg.4216

2. 2,5-diketo-D-gluconate reductase
   2,5-diketo-D-gluconate + proton + Nicotinamide adenine dinucleotide phosphate - reduced => 2-Dehydro-L-gulonate + Nicotinamide adenine dinucleotide phosphate  (cytosol)
   Genes: 99287.1.peg.246 and 99287.1.peg.3056

3. galactarate dehydratase, EC 4.2.1.42
   D-Galactarate => 5-Dehydro-4-deoxy-D-glucarate + Water  (cytosol)
   Genes: 99287.1.peg.3139

4. 5-dehydro-4-deoxyglucarate aldolase, EC 4.1.2.20
   5-Dehydro-4-deoxy-D-glucarate => 2-Hydroxy-3-oxopropanoate + pyruvate  (cytosol)
   Genes: 99287.1.peg.3138

5. 2-dehydro-3-deoxyglucarate aldolase (EC 4.1.2.20)
   2-Hydroxy-3-oxopropanoate + pyruvate <=> 2-Dehydro-3-deoxy-D-glucarate  (cytosol)
   Genes: 99287.1.peg.3138

6. glucarate dehydratase, EC 4.2.1.40
   D-glucarate(2-) => 5-Dehydro-4-deoxy-D-glucarate + Water  (cytosol)
   Genes: 99287.1.peg.2857 and 99287.1.peg.2858

7. D-glucarate hydro-lyase
   D-glucarate(2-) => 2-Dehydro-3-deoxy-D-glucarate + Water  (cytosol)
   Genes: 99287.1.peg.2857 and 99287.1.peg.2858

Genes: 99287.1.peg.3138, 99287.1.peg.4216, 99287.1.peg.246, 99287.1.peg.3056, 99287.1.peg.3139, 99287.1.peg.2857, 99287.1.peg.2858

Subsystem: Ascorbate and aldarate metabolism